A KEGG organism pathway
Organism: Calothrix sp. NIES-3974 (Prokaryotes > Bacteria > Cyanobacteriota > Calothrix)
Derived from the reference map by orthology, which does not show that the pathway is active here.

## Reactions
  Glucosylceramide => N-Acylsphingosine. Glucosylceramide + H2O <=> D-Glucose + N-Acylsphingosine (R01498, EC 3.2.1.45). Catalysed by non-lysosomal glucosylceramidase: NIES3974_29430.
  D-Glucosylsphingosine => Sphingosine. D-Glucosylsphingosine + H2O <=> D-Glucose + Sphingosine (R13178, EC 3.2.1.45). Catalysed by non-lysosomal glucosylceramidase: NIES3974_29430.

The pathway described above: Sphingolipid metabolism - Calothrix sp. NIES-3974
KEGG pathway cals00600
Class: Metabolism > Lipid metabolism
